bigg_universe (cdanielmachado/carveme): D-Alanine metabolism
Organism: an organism or community that the file does not name
3 reactions.
The model file names no subsystems; reactions are grouped by the subsystem or pathway that their identifiers have in BiGG, VMH, KEGG or MetaCyc, so a group may be only a fragment of its pathway.

1. D-Alanine transport to perixosome (DALAxt)
   D-Alanine [cytosol] <=> D-Alanine [peroxisome/glyoxysome]
   MetaNetX MNXR95702

2. D-Alanine Oxidase (x) (DALAOXx), EC 1.4.3.19, 1.4.3.3
   D-Alanine + H2O + O2 <=> Hydrogen peroxide + Ammonium + Pyruvate  (peroxisome/glyoxysome)
   Rhea 22688, 22689; KEGG R05861; MetaNetX MNXR97134

3. Pyruvate peroxisomal transport via proton symport (PYRt2p)
   H+ [cytosol] + Pyruvate [cytosol] <=> H+ [peroxisome/glyoxysome] + Pyruvate [peroxisome/glyoxysome]
   MetaNetX MNXR103385